CoA Catabolism in Mus musculus
Subsystem of 1752-0509-4-140-s5 (pvilaca/metabolicmodels), a genome-scale metabolic model of Mus musculus. It holds 4 reactions and 4 genes.

1. Pyrophasphatase (dephospho-CoA) (DPCOAPP), EC 3.6.1.9
   Dephospho-CoA + H2O → AMP C10H12N5O7P + 2 H+ + Pantetheine 4'-phosphate  (cytosol)

2. Phosphatase (pan4p) (PAN4PP), EC 3.1.3.-
   H2O + Pantetheine 4'-phosphate → Phosphate + Pantetheine  (cytosol)

3. Hydrolase Class   RXN R02973 (PNTEH), EC 3.5.1.92
   H2O + Pantetheine → Cysteamine C2H8NS + (R)-Pantothenate  (cytosol)
   Genes: (Vnn1) and (Vnn3) and (55350) or (Vnn1) and (Vnn3) and (55350) or (Vnn1) and (Vnn3) and (55350) or (Vnn1) and (55350) and (Vnn3) or (Vnn3) and (Vnn1) and (55350) or (Vnn1) and (55350) and (Vnn3)

4. Lysosomal acid phosphorylase (CoA) (LAPCOAl)
   CoA + H2O → Dephospho-CoA + Phosphate  (lysosome)
   Genes: Acp2

Genes: Acp2, Vnn1, Vnn3, 55350